Benzoate degradation in Starkeya novella (strain ATCC 8093 / DSM 506 / CCM 1077 / IAM 12100 / NBRC 12443 / NCIB 9113)
Subsystem of Path2Models BMID000000140370, a genome-scale metabolic model of Starkeya novella (strain ATCC 8093 / DSM 506 / CCM 1077 / IAM 12100 / NBRC 12443 / NCIB 9113). It holds 13 reactions and 29 genes.
The model assigns no subsystems; reactions are grouped by the KEGG pathway of their KEGG reaction, so a group may be only a fragment of its pathway. Arrows are two-way because the pipeline did not curate directions.

1. (S)-3-Hydroxybutanoyl-CoA hydro-lyase (MNXR1863_i), EC 4.2.1.-, 4.2.1.116, 4.2.1.17, 4.2.1.55
   H2O + crotonoyl-CoA(4-) <=> (S)-3-hydroxybutanoyl-CoA(4-)  (intracellular)
   Genes: Snov_0580 or MetaCyc_GCS4_588_MONOMER or MetaCyc_GCS4_974_MONOMER or MetaCyc_GCS4_1667_MONOMER or MetaCyc_GCS4_2569_MONOMER or MetaCyc_GCS4_3691_MONOMER or MetaCyc_GCS4_4144_MONOMER

2. (S)-3-Hydroxybutanoyl-CoA:NADP+ oxidoreductase (MNXR5688_i), EC 1.1.1.157, 1.1.1.35
   H(+) + acetoacetyl-CoA(4-) + NADPH <=> (S)-3-hydroxybutanoyl-CoA(4-) + NADP(+)  (intracellular)
   Genes: Snov_3456

3. Acetyl-CoA:acetyl-CoA C-acetyltransferase (MNXR341_i), EC 2.3.1.16, 2.3.1.9
   CoA + acetoacetyl-CoA(4-) <=> 2 acetyl-CoA(4-)  (intracellular)
   Genes: Snov_0482 or Snov_2737

4. acetaldehyde:NAD+ oxidoreductase (CoA-acetylating) (MNXR353_i), EC 1.2.1.10
   H(+) + NADH(2-) + acetyl-CoA(4-) <=> CoA + acetaldehyde + NAD(+)  (intracellular)
   Genes: MetaCyc_GCS4_1256_MONOMER or MetaCyc_GCS4_1689_MONOMER or MetaCyc_GCS4_3694_MONOMER or MetaCyc_GCS4_4383_MONOMER or MetaCyc_GCS4_4444_MONOMER

5. 4-hydroxy-2-oxopentanoate pyruvate-lyase (acetaldehyde-forming) (MNXR2997_i), EC 4.1.3.39
   pyruvate + acetaldehyde <=> 4-hydroxy-2-oxopentanoate  (intracellular)
   Genes: MetaCyc_GCS4_1751_MONOMER

6. R02601 (MNXR3976_i), EC 4.2.1.-, 4.2.1.80
   H2O + 2-Hydroxy-2,4-pentadienoate <=> 4-hydroxy-2-oxopentanoate  (intracellular)
   Genes: MetaCyc_GCS4_4120_MONOMER

7. benzene,NADH:oxygene 1,2-oxidoreductase (MNXR7517_i), EC 1.14.12.3
   H(+) + NADH(2-) + benzene + dioxygen <=> cis-1,2-dihydrobenzene-1,2-diol + NAD(+)  (intracellular)
   Genes: Snov_0477

8. 2,3-dihydroxybenzoate carboxy-lyase (MNXR7048_i), EC 4.1.1.46
   H(+) + 2,3-dihydroxybenzoate <=> CO(2) + catechol  (intracellular)
   Genes: Snov_1130 or MetaCyc_GCS4_1141_MONOMER

9. 4-Carboxymuconolactone carboxy-lyase (MNXR228_i), EC 4.1.1.44
   H(+) + 2-(carboxylatomethyl)-5-oxo-2,5-dihydro-2-furoate(2-) <=> CO(2) + 5-oxo-4,5-dihydro-2-furylacetate  (intracellular)
   Genes: Snov_0192 or Snov_3865 or MetaCyc_GCS4_194_MONOMER or MetaCyc_GCS4_3914_MONOMER

10. 4-carboxymethylbut-3-en-4-olide enol-lactonohydrolase (MNXR4008_i), EC 3.1.1.24
   H2O + 5-oxo-4,5-dihydro-2-furylacetate <=> H(+) + 3-oxoadipate  (intracellular)
   Genes: Snov_0227 or MetaCyc_GCS4_229_MONOMER

11. 2-Carboxy-2,5-dihydro-5-oxofuran-2-acetate lyase (decyclizing) (MNXR3655_i), EC 5.5.1.2
   H(+) + 3-carboxy-cis,cis-muconate(3-) <=> 2-(carboxylatomethyl)-5-oxo-2,5-dihydro-2-furoate(2-)  (intracellular)
   Genes: MetaCyc_GCS4_2170_MONOMER

12. Protocatechuate:oxygen 3,4-oxidoreductase (decyclizing) (MNXR4119_i), EC 1.13.11.3
   2 H(+) + 3-carboxy-cis,cis-muconate(3-) <=> 3,4-dihydroxybenzoate + dioxygen  (intracellular)

13. R03966 (MNXR59574_i), EC 5.3.2.-, 5.3.2.6
   (3E)-2-oxohex-3-enedioate <=> (3E)-2-oxohex-3-enedioate  (intracellular)
   Genes: Snov_0243 or Snov_2932

Genes: Snov_0580, MetaCyc_GCS4_588_MONOMER, MetaCyc_GCS4_974_MONOMER, MetaCyc_GCS4_1667_MONOMER, MetaCyc_GCS4_2569_MONOMER, MetaCyc_GCS4_3691_MONOMER, MetaCyc_GCS4_4144_MONOMER, Snov_0482, Snov_2737, Snov_0477, Snov_0192, Snov_3865, MetaCyc_GCS4_194_MONOMER, MetaCyc_GCS4_3914_MONOMER, Snov_3456, Snov_0227, MetaCyc_GCS4_229_MONOMER, Snov_0243, Snov_2932, Snov_1130, MetaCyc_GCS4_1141_MONOMER, MetaCyc_GCS4_1751_MONOMER, MetaCyc_GCS4_1256_MONOMER, MetaCyc_GCS4_1689_MONOMER, MetaCyc_GCS4_3694_MONOMER, MetaCyc_GCS4_4383_MONOMER, MetaCyc_GCS4_4444_MONOMER, MetaCyc_GCS4_2170_MONOMER, MetaCyc_GCS4_4120_MONOMER